Escherichia coli str. K-12 substr. MG1655 (macsbio/efmviz): Folate Metabolism
Organism: Escherichia coli
8 reactions and 8 genes.

reaction | equation | compartment | EC | gene rule | PMID
Glycolaldehyde dehydrogenase | Glycolaldehyde => Glycolate | cytosol | 1.2.1.21 | aldA | -
Formyltetrahydrofolate deformylase | 10-Formyltetrahydrofolate => Formate + 5,6,7,8-Tetrahydrofolate | cytosol | 3.5.1.10 | purU | -
Glycine Cleavage System | Glycine + 5,6,7,8-Tetrahydrofolate => 5,10-Methylenetetrahydrofolate | cytosol | 1.4.4.2, 1.8.1.4, 2.1.2.10 | gcvP and gcvH and gcvT and lpd | -
Methylenetetrahydrofolate dehydrogenase (NADP) | 5,10-Methylenetetrahydrofolate => 5,10-Methenyltetrahydrofolate | cytosol | 1.5.1.5 | folD | -
Methenyltetrahydrofolate cyclohydrolase | 5,10-Methenyltetrahydrofolate => 10-Formyltetrahydrofolate | cytosol | 3.5.4.9 | folD | -
Methenyltetrahydrofolate cyclohydrolase | 10-Formyltetrahydrofolate => 5,10-Methenyltetrahydrofolate | cytosol | 3.5.4.9 | folD | -
Methylenetetrahydrofolate dehydrogenase (NADP) | 5,10-Methenyltetrahydrofolate => 5,10-Methylenetetrahydrofolate | cytosol | 1.5.1.5 | folD | -
5,10-methylenetetrahydrofolate reductase (NADH) | 5,10-Methylenetetrahydrofolate => 5-Methyltetrahydrofolate | cytosol | 1.5.1.20 | metF | -